AGORA2 Staphylococcus aureus B53639: Glutathione metabolism
Organism: Staphylococcus aureus B53639
6 reactions and 4 genes.

- L-3-Cyanoalanine + L-glutamate + H+ <-> gamma-Glutamyl-beta-cyanoalanine + H2O in the cytosol. (5-Glutamyl)-peptide:amino-acid 5-glutamyltransferase (EC 2.3.2.2), encoded by U1E_RS04785.
- L-3-Cyanoalanine + L-glutamate + 2 H+ -> gamma-Glutamyl-3-aminopropiononitrile + CO2 + H2O in the cytosol. (5-Glutamyl)-peptide:amino-acid 5-glutamyltransferase (EC 2.3.2.2), encoded by U1E_RS04785.
- L-cysteinylglycine + H2O -> L-cysteine + Glycine in the cytosol. Alanyl Aminopeptidase (Cys-Gly) (EC 3.4.11.1, 3.4.11.2, 3.4.11.23, 3.4.13.-, 3.4.13.18), encoded by U1E_RS13225 or U1E_RS08285 or U1E_RS11170.
- ATP + L-cysteine + L-glutamate -> ADP + gamma-L-Glutamyl-L-cysteine + H+ + phosphate in the cytosol. Gamma-Glutamylcysteine Synthetase (EC 6.3.2.2), no gene assigned.
- ATP + gamma-L-Glutamyl-L-cysteine + Glycine -> ADP + Reduced glutathione + H+ + phosphate in the cytosol. Glutathione Synthetase (EC 6.3.2.3), no gene assigned.
- L-cysteinylglycine + L-glutamate -> Reduced glutathione + H2O in the cytosol. Gamma-glutamyltransferase (EC 2.3.2.2), encoded by U1E_RS04785.